One subsystem of Model Exported from COBRA Toolbox (emilpaulitz/PCM), a genome-scale metabolic model of an organism or community that the file does not name: 95 reactions and 22 genes.

1. Voltage-sensitive Na+ channel, chloroplast
   Sodium cation [cytoplasm] ⇌ Sodium cation [chloroplast]

2. 3-Methyl-2-oxobutanoate transport, chloroplast
   3-Methyl-2-oxobutanoic acid [chloroplast] ⇌ 3-Methyl-2-oxobutanoic acid [cytoplasm]

3. 4-aminobutanoate transport via diffusion, chloroplast
   4-Aminobutanoate [cytoplasm] ⇌ 4-Aminobutanoate [chloroplast]

4. Acetyl-CoA:CoA antiporter, chloroplast
   Acetyl coenzyme A [cytoplasm] + Coenzyme A [chloroplast] ⇌ Coenzyme A [cytoplasm] + Acetyl coenzyme A [chloroplast]
   Genes: COBRAProtein568 [Naga_102884g1]
   Note: GAP FILL; (Poliner et al., 2015); Gene matches with C. reinhardtii were identified. Gene from C. reinhardtii;

5. efflux pump for O-acetylserine, chloroplast
   O-Acetyl-L-serine [chloroplast] ⇌ O-Acetyl-L-serine [cytoplasm]
   Genes: COBRAProtein217 [Naga_100044g26]
   Note: GAP FILL; No references. Gene matches with C. reinhardtii were identified. Gene from C. reinhardtii.

6. acetate transport, chloroplast
   Acetate [cytoplasm] → Acetate [chloroplast]

7. ADP:H+ symporter, chloroplast
   Proton [cytoplasm] + Adenosine 5'-diphosphate [cytoplasm] ⇌ Proton [chloroplast] + Adenosine 5'-diphosphate [chloroplast]
   Genes: COBRAProtein172 [Naga_100029g32] or COBRAProtein171 [Naga_100028g9] or COBRAProtein265 [Naga_100067g18] or COBRAProtein251 [Naga_100061g8]

8. aKG/malate antiport
   2-Oxoglutarate [cytoplasm] + L-Malate [chloroplast] ⇌ 2-Oxoglutarate [chloroplast] + L-Malate [cytoplasm]

9. S-Adenosyl-L-methionine reversible transport, chloroplast
   S-Adenosyl-L-methionine [cytoplasm] + S-Adenosyl-L-homocysteine [chloroplast] ⇌ S-Adenosyl-L-homocysteine [cytoplasm] + S-Adenosyl-L-methionine [chloroplast]

10. AMP transport, chloroplast
   Adenosine 5'-monophosphate [chloroplast] ⇌ Adenosine 5'-monophosphate [cytoplasm]

11. aspartate semialdehyde transport, chloroplast
   L-Aspartate 4-semialdehyde [chloroplast] ⇌ L-Aspartate 4-semialdehyde [cytoplasm]

12. Amino acid transporter (asp-L), chloroplast
   Proton [cytoplasm] + L-Aspartate [cytoplasm] → L-Aspartate [chloroplast] + Proton [chloroplast]

13. ADP/ATP transporter, chloroplast
   3 Proton [cytoplasm] + Adenosine 5'-diphosphate [cytoplasm] + Adenosine 5'-triphosphate [chloroplast] → 3 Proton [chloroplast] + Adenosine 5'-triphosphate [cytoplasm] + Adenosine 5'-diphosphate [chloroplast]
   Genes: COBRAProtein171 [Naga_100028g9] or COBRAProtein172 [Naga_100029g32] or COBRAProtein251 [Naga_100061g8] or COBRAProtein265 [Naga_100067g18]
   Note: GAP FILL; No references. Gene matches with C. reinhardtii were identified. Gene from C. reinhardtii. GPR from iRC1080

14. Plastid nucleotide transporter (CTP/ATP antiport)
   Adenosine 5'-triphosphate [chloroplast] + Cytidine 5'-triphosphate [cytoplasm] ⇌ Adenosine 5'-triphosphate [cytoplasm] + Cytidine 5'-triphosphate [chloroplast]
   Genes: COBRAProtein172 [Naga_100029g32] or COBRAProtein171 [Naga_100028g9] or COBRAProtein265 [Naga_100067g18] or COBRAProtein251 [Naga_100061g8]

15. fatty acid transport (14:0)
   Tetradecanoate [chloroplast] ⇌ Tetradecanoate [cytoplasm]

16. fatty acid transport (16:1)
   palmitoleate [chloroplast] ⇌ palmitoleate [cytoplasm]

17. fatty acid transport (20:4)
   Arachidonic acid [chloroplast] ⇌ Arachidonic acid [cytoplasm]

18. CMP transport via diffusion, chloroplast
   Cytidine-5'-monophosphate [chloroplast] ⇌ Cytidine-5'-monophosphate [cytoplasm]

19. CoA transporter, chloroplast
   Coenzyme A [cytoplasm] ⇌ Coenzyme A [chloroplast]

20. cobalt transport, diffusion
   Cobalt 2+ [cytoplasm] ⇌ Cobalt 2+ [chloroplast]

21. FADH2 transport, chloroplast
   FADH2 [cytoplasm] ⇌ FADH2 [chloroplast]

22. FAD transport by free diffusion, chloroplast
   Flavin adenine dinucleotide [cytoplasm] ⇌ Flavin adenine dinucleotide [chloroplast]

23. ferrous iron transport, chloroplast
   Iron 2+ [cytoplasm] ⇌ Iron 2+ [chloroplast]
   Genes: COBRAProtein226 [Naga_100048g4] or COBRAProtein365 [Naga_100161g8]
   Note: GAP FILL; No references. Gene matches with C. reinhardtii were identified. Gene from C. reinhardtii. GPR from iRC1080

24. formate transport out via proton symport, chloroplast
   Proton [chloroplast] + Formate [chloroplast] ⇌ Proton [cytoplasm] + Formate [cytoplasm]
   Genes: COBRAProtein222 [Naga_100046g36] or COBRAProtein307 [Naga_100100g7]
   Note: GAP FILL; No references. Gene matches with C. reinhardtii were identified. Gene from C. reinhardtii. GPR from iRC1080

25. D-Glyceraldehyde 3-phosphate transport via triose phosphate translocator (from chloroplast)
   Orthophosphate [cytoplasm] + D-Glyceraldehyde 3-phosphate [chloroplast] → Orthophosphate [chloroplast] + D-Glyceraldehyde 3-phosphate [cytoplasm]
   Genes: COBRAProtein245 [Naga_100056g29] or COBRAProtein305 [Naga_100100g11]
   Note: (Poliner et al., 2015)

26. Galactose:H+ symporter, chloroplast
   Proton [cytoplasm] + D-Galactose [cytoplasm] ⇌ Proton [chloroplast] + D-Galactose [chloroplast]
   Genes: COBRAProtein140 [Naga_100018g2] or COBRAProtein133 [Naga_100017g13]
   Note: GAP FILL; No references. Gene matches with C. reinhardtii were identified. Gene from C. reinhardtii. GPR from iRC1080

27. Vacuolar amino acid transporter (gln-L), chloroplast
   Proton [cytoplasm] + L-Glutamine [cytoplasm] → L-Glutamine [chloroplast] + Proton [chloroplast]
   Genes: COBRAProtein326 [Naga_100115g17]
   Note: GAP FILL; No references. Gene matches with C. reinhardtii were identified. Gene from C. reinhardtii.

28. Amino acid transporter (gly), chloroplast
   Proton [cytoplasm] + Glycine [cytoplasm] → Proton [chloroplast] + Glycine [chloroplast]
   Genes: COBRAProtein14 [Naga_100002g110] or COBRAProtein270 [Naga_100069g20]
   Note: GAP FILL; No references. Gene matches with C. reinhardtii were identified. Gene from C. reinhardtii. GPR from iRC1080

29. Hydrogen sulfide diffusion between the cytosol and chloroplast
   Hydrogen sulfide [chloroplast] ⇌ Hydrogen sulfide [cytoplasm]

30. hydrogen transport, chloroplast
   Hydrogen [cytoplasm] ⇌ Hydrogen [chloroplast]

31. hco3 transport, chloroplast
   Proton [cytoplasm] + Bicarbonate [cytoplasm] → Proton [chloroplast] + Bicarbonate [chloroplast]
   Note: Radovitis et al 2012

32. homocysteine transport, chloropalst
   L-Homocysteine [cytoplasm] ⇌ L-Homocysteine [chloroplast]

33. Amino acid transporter (his-L), chloroplast
   Proton [cytoplasm] + L-Histidine [cytoplasm] → Proton [chloroplast] + L-Histidine [chloroplast]
   Genes: COBRAProtein14 [Naga_100002g110] or COBRAProtein270 [Naga_100069g20]
   Note: GAP FILL; No references. Gene matches with C. reinhardtii were identified. Gene from C. reinhardtii. GPR from iRC1080

34. Divalent cation (Mg2+) transport system, chloroplast
   Magnesium cation [cytoplasm] ⇌ Magnesium cation [chloroplast]
   Genes: COBRAProtein3 [Naga_100001g16]
   Note: GAP FILL; No references. Gene matches with C. reinhardtii were identified. Gene from C. reinhardtii. GPR from iRC1080

35. nadh transport, chloroplast
   Reduced nicotinamide adenine dinucleotide [cytoplasm] ⇌ Reduced nicotinamide adenine dinucleotide [chloroplast]

36. NADPH transport
   Reduced nicotinamide adenine dinucleotide phosphate [chloroplast] → Reduced nicotinamide adenine dinucleotide phosphate [cytoplasm]

37. NADP transport  by free diffusion, chloroplast
   Nicotinamide adenine dinucleotide phosphate [cytoplasm] ⇌ Nicotinamide adenine dinucleotide phosphate [chloroplast]

38. nad transport, chloroplast
   Nicotinamide adenine dinucleotide [cytoplasm] → Nicotinamide adenine dinucleotide [chloroplast]

39. ammonia transport, chloroplast
   Ammonia [cytoplasm] + Proton [cytoplasm] ⇌ Proton [chloroplast] + Ammonia [chloroplast]

40. nitrite transport, chloroplast
   Nitrite [cytoplasm] ⇌ Nitrite [chloroplast]

41. O2 transport (diffusion), chloroplast
   Oxygen [cytoplasm] ⇌ Oxygen [chloroplast]

42. Ornithine transport from the cytosol to the chloroplast
   L-Ornithine [cytoplasm] ⇌ L-Ornithine [chloroplast]

43. PAPS:PAP antiporter, chloroplast
   Adenosine 3',5'-bisphosphate [cytoplasm] + 3'-Phosphoadenosine 5'-phosphosulfate [chloroplast] ⇌ 3'-Phosphoadenosine 5'-phosphosulfate [cytoplasm] + Adenosine 3',5'-bisphosphate [chloroplast]
   Genes: COBRAProtein278 [Naga_100075g10] or COBRAProtein207 [Naga_100041g23] or COBRAProtein108 [Naga_100013g82]
   Note: GAP FILL; No references. Gene matches with C. reinhardtii were identified. Gene from C. reinhardtii. GPR from iRC1080

44. Transport, chloroplast
   Orthophosphate [cytoplasm] + Phosphoenolpyruvate [chloroplast] → Orthophosphate [chloroplast] + Phosphoenolpyruvate [cytoplasm]
   Genes: COBRAProtein245 [Naga_100056g29] or COBRAProtein305 [Naga_100100g11]
   Note: (Poliner et al., 2015);

45. prephenate transport, chloroplast
   Prephenate [cytoplasm] ⇌ Prephenate [chloroplast]

46. Amino acid transporter (ser-L), chloroplast
   Proton [cytoplasm] + L-Serine [cytoplasm] → Proton [chloroplast] + L-Serine [chloroplast]
   Genes: COBRAProtein14 [Naga_100002g110] or COBRAProtein270 [Naga_100069g20]
   Note: GAP FILL; No references. Gene matches with C. reinhardtii were identified. Gene from C. reinhardtii. GPR from iRC1080

47. sulfite tranport, chloroplast
   Sulfite [cytoplasm] ⇌ Sulfite [chloroplast]

48. UDP-galactose:UMP antiporter, chloroplast
   UDP-D-galactose [cytoplasm] ⇌ UDP-D-galactose [chloroplast]
   Genes: COBRAProtein108 [Naga_100013g82] or COBRAProtein207 [Naga_100041g23] or COBRAProtein224 [Naga_100047g18] or COBRAProtein278 [Naga_100075g10]

49. Ribose 5-phosphate exchange, chloroplast
   Ribose 5-phosphate [chloroplast] → Ribose 5-phosphate [cytoplasm]

50. Dihydroxyacetone phosphate transport via triose-phosphate translocator
   Orthophosphate [cytoplasm] + Dihydroxyacetone phosphate [chloroplast] → Orthophosphate [chloroplast] + Dihydroxyacetone phosphate [cytoplasm]

51. Sodium-dependent pyruvate transporter, chloroplast
   Pyruvate [chloroplast] + Sodium cation [cytoplasm] → Pyruvate [cytoplasm] + Sodium cation [chloroplast]

52. Glucose transport
   D-Glucose [chloroplast] → D-Glucose [cytoplasm]

53. Glycolate transport h <-> c
   Glycolate [chloroplast] → Glycolate [cytoplasm]

54. D-Glycerate transport c <-> h
   D-Glycerate [cytoplasm] → D-Glycerate [chloroplast]

55. L-alanine import to chloroplast
   L-Alanine [cytoplasm] → L-Alanine [chloroplast]

56. L-Arginine import to chloroplast
   L-Arginine [cytoplasm] → L-Arginine [chloroplast]

57. L-Asparagine chloroplast import
   L-Asparagine [cytoplasm] → L-Asparagine [chloroplast]

58. Cysteine transport, chloroplast
   L-Cysteine [cytoplasm] → L-Cysteine [chloroplast]

59. Amino acid transporter (glu-L), chloroplast
   L-Glutamate [cytoplasm] → L-Glutamate [chloroplast]

60. L-Proline transport c <-> h
   L-Proline [cytoplasm] → L-Proline [chloroplast]

61. C16:0-CoA transport h -> c
   Hexadecanoyl-CoA [chloroplast] → Hexadecanoyl-CoA [cytoplasm]

62. C18:0 transport h -> c
   Stearoyl-CoA [chloroplast] → Stearoyl-CoA [cytoplasm]

63. C18:1-CoA transport h -> c
   (9Z)-Octadecenoyl-CoA [chloroplast] → (9Z)-Octadecenoyl-CoA [cytoplasm]

64. C18:2-CoA transport c -> h
   (9Z,12Z)-Octadecadienoyl-CoA [cytoplasm] → (9Z,12Z)-Octadecadienoyl-CoA [chloroplast]

65. C18:3-CoA transport c -> h
   (9Z,12Z,15Z)-Octadecatrienoyl-CoA [cytoplasm] → (9Z,12Z,15Z)-Octadecatrienoyl-CoA [chloroplast]

66. C20:4(6)-CoA transport c -> h
   (5Z,8Z,11Z,14Z)-Icosatetraenoyl-CoA [cytoplasm] → (5Z,8Z,11Z,14Z)-Icosatetraenoyl-CoA [chloroplast]

67. C20:5(3)-CoA transport c -> h
   (5Z,8Z,11Z,14Z,17Z)-Icosapentaenoyl-CoA [cytoplasm] → (5Z,8Z,11Z,14Z,17Z)-Icosapentaenoyl-CoA [chloroplast]

68. Diacylglycerol (C14:0) transport h -> c
   1,2-Diacyl-sn-glycerol (C14:0) [chloroplast] → 1,2-Diacyl-sn-glycerol (C14:0) [cytoplasm]

69. Diacylglycerol (C16:0) transport h -> c
   1,2-Diacyl-sn-glycerol (C16:0) [chloroplast] → 1,2-Diacyl-sn-glycerol (C16:0) [cytoplasm]

70. Diacylglycerol (C16:1) transport h -> c
   1,2-Diacyl-sn-glycerol (C16:1) [chloroplast] → 1,2-Diacyl-sn-glycerol (C16:1) [cytoplasm]

71. Diacylglycerol (C18:0) transport h -> c
   1,2-Diacyl-sn-glycerol (C18:0) [chloroplast] → 1,2-Diacyl-sn-glycerol (C18:0) [cytoplasm]

72. Diacylglycerol (C18:1) transport h -> c
   1,2-Diacyl-sn-glycerol (C18:1) [chloroplast] → 1,2-Diacyl-sn-glycerol (C18:1) [cytoplasm]

73. Diacylglycerol (C18:2) transport h -> c
   1,2-Diacyl-sn-glycerol (C18:2) [chloroplast] → 1,2-Diacyl-sn-glycerol (C18:2) [cytoplasm]

74. Diacylglycerol (C18:3) transport h -> c
   1,2-Diacyl-sn-glycerol (C18:3) [chloroplast] → 1,2-Diacyl-sn-glycerol (C18:3) [cytoplasm]

75. Diacylglycerol (C20:4) transport h -> c
   1,2-Diacyl-sn-glycerol (C20:4) [chloroplast] → 1,2-Diacyl-sn-glycerol (C20:4) [cytoplasm]

76. Diacylglycerol (C20:5) transport h -> c
   1,2-Diacyl-sn-glycerol (C20:5) [chloroplast] → 1,2-Diacyl-sn-glycerol (C20:5) [cytoplasm]

77. DHA transport c -> h (Phaeo and Chlamy specific rx)
   (4Z,7Z,10Z,13Z,16Z,19Z)-Docosahexaenoyl-CoA [cytoplasm] → (4Z,7Z,10Z,13Z,16Z,19Z)-Docosahexaenoyl-CoA [chloroplast] Closed in the default model.

78. Diacylglycerol (C22:6) transport h -> c
   1,2-Diacyl-sn-glycerol (C22:6) [chloroplast] → 1,2-Diacyl-sn-glycerol (C22:6) [cytoplasm] Closed in the default model.

79. Chloroplast protein transport h -> c
   Chloroplast protein fraction [chloroplast] → Chloroplast protein fraction [cytoplasm]

80. Chloroplast membrane transport h -> c
   Chloroplast membrane fraction [chloroplast] → Chloroplast membrane fraction [cytoplasm]

81. Chloroplast pigment transport h -> c
   Chloroplast pigment fraction [chloroplast] → Chloroplast pigment fraction [cytoplasm]

82. Photon import h -> s
   Photon [chloroplast] → Photon [eyespot] Closed in the default model.

83. L-Isoleucine transport h -> c
   L-Isoleucine [chloroplast] → L-Isoleucine [cytoplasm]

84. L-Leucine transport h -> c
   L-Leucine [chloroplast] → L-Leucine [cytoplasm]

85. L-Lysine transport h -> c
   L-Lysine [chloroplast] → L-Lysine [cytoplasm]

86. L-Methionine transport h -> c
   L-Methionine [chloroplast] → L-Methionine [cytoplasm]

87. L-Phenylalanine transport h -> c
   L-Phenylalanine [chloroplast] → L-Phenylalanine [cytoplasm]

88. L-Threonine transport h -> c
   L-Threonine [chloroplast] → L-Threonine [cytoplasm]

89. L-Tryptophan transport h -> c
   L-Tryptophan [chloroplast] → L-Tryptophan [cytoplasm]

90. L-Tyrosine transport h -> c
   L-Tyrosine [chloroplast] → L-Tyrosine [cytoplasm]

91. L-Valine transport h -> c
   L-Valine [chloroplast] → L-Valine [cytoplasm]

92. UDP-glucose antiporter, chloroplast
   UDP-glucose [cytoplasm] + Uridine 5'-diphosphate [chloroplast] ⇌ UDP-glucose [chloroplast] + Uridine 5'-diphosphate [cytoplasm]
   Genes: COBRAProtein108 [Naga_100013g82] or COBRAProtein207 [Naga_100041g23] or COBRAProtein224 [Naga_100047g18] or COBRAProtein278 [Naga_100075g10]

93. UDP transport via diffusion, chloroplast
   Uridine 5'-diphosphate [cytoplasm] ⇌ Uridine 5'-diphosphate [chloroplast]

Boundary reactions, chloroplast, enters the system: Photon; Carbon dioxide.

Genes: COBRAProtein568, COBRAProtein217, COBRAProtein172, COBRAProtein171, COBRAProtein265, COBRAProtein251, COBRAProtein226, COBRAProtein365, COBRAProtein222, COBRAProtein307, COBRAProtein245, COBRAProtein305, COBRAProtein140, COBRAProtein133, COBRAProtein326, COBRAProtein14, COBRAProtein270, COBRAProtein3, COBRAProtein278, COBRAProtein207, COBRAProtein108, COBRAProtein224

Subsystem: Modeling: Transport, chloroplast